Pseudomonas_SEED_model (YongNie-PKU/GSMM-models): Propanoate metabolism
Organism: an organism or community that the file does not name
9 reactions and 9 genes.
The model file names no subsystems; reactions are grouped by the subsystem or pathway that their identifiers have in BiGG, VMH, KEGG or MetaCyc, so a group may be only a fragment of its pathway.

1. 2S 3R 3 hydroxybutane 1 2 3 tricarboxylate pyruvate lyase succinate forming, EC 4.1.3.30
   Methylisocitrate <-> Pyruvate + Succinate  (cytosol_0)
   Genes: QKJ35090.1

2. Malonyl CoA pyruvate carboxytransferase, EC 2.1.3.1
   Pyruvate + Malonyl-CoA <-> Acetyl-CoA + Oxaloacetate  (cytosol_0)
   Genes: QKJ38213.1

3. (S)-2-Methyl-3-oxopropanoyl-CoA:pyruvate carboxyltransferase, EC 2.1.3.1
   Pyruvate + D-methylmalonyl-CoA <-> Oxaloacetate + Propionyl-CoA  (cytosol_0)
   Genes: QKJ38213.1

4. propanoyl CoA oxaloacetate C propanoyltransferase thioester hydrolysing 1 carboxyethyl forming, EC 2.3.3.5, 4.1.3.31
   H2O + Oxaloacetate + Propionyl-CoA -> CoA + H+ + 2-Methylcitrate  (cytosol_0)
   Genes: QKJ35091.1

5. 2-Hydroxybutane-1,2,3-tricarboxylate hydro-lyase, EC 4.2.1.79
   2-Methylcitrate <-> H2O + cis-2-Methylaconitate  (cytosol_0)
   Genes: QKJ35636.1

6. (2S,3R)-3-Hydroxybutane-1,2,3-tricarboxylate hydro-lyase, EC 4.2.1.99
   Methylisocitrate <-> H2O + cis-2-Methylaconitate  (cytosol_0)
   Genes: QKJ38529.1

7. propanoyl CoA phosphate propanoyltransferase, EC 2.3.1.-, 2.3.1.222, 2.3.1.8
   Phosphate + Propionyl-CoA <-> CoA + Propionyl phosphate  (cytosol_0)
   Genes: QKJ34362.1

8. 3 oxopropanoate NADP plus oxidoreductase CoA malonylating, EC 1.2.1.-, 1.2.1.18, 1.2.1.75
   NADP + CoA + 3-Oxopropanoate <-> NADPH + H+ + Malonyl-CoA  (cytosol_0)
   Genes: QKJ37330.1 or QKJ35184.1

9. (S)-Methylmalonyl-CoA hydrolase, EC 3.1.2.17
   H2O + D-methylmalonyl-CoA <-> CoA + H+ + Methylmalonate  (cytosol_0)
   Genes: QKJ33612.1

Genes: QKJ38213.1, QKJ35091.1, QKJ35090.1, QKJ37330.1, QKJ35184.1, QKJ34362.1, QKJ35636.1, QKJ38529.1, QKJ33612.1